A KEGG organism pathway
Organism: Pseudomonas aeruginosa LES431 (Prokaryotes > Bacteria > other Gammaproteobacteria > Pseudomonas) (part 10 of 10)
Derived from the reference map by orthology, which does not show that the pathway is active here.

## Further reactions
2-Amino-2-deoxy-D-gluconate <=> 2-Dehydro-3-deoxy-D-gluconate. 2-Amino-2-deoxy-D-gluconate <=> 2-Dehydro-3-deoxy-D-gluconate + Ammonia (R01544, EC 4.3.1.9). Catalysed by glucosaminate ammonia-lyase: T223_22835.
Deoxycytidine <=> dCMP. dCMP + H2O <=> Deoxycytidine + Orthophosphate (R01664, EC 3.1.3.5). Catalysed by 5'/3'-nucleotidase: T223_07000.
Pyridoxal <=> Pyridoxamine. Pyridoxamine + H2O + Oxygen <=> Pyridoxal + Ammonia + Hydrogen peroxide (R01710, EC 1.4.3.5). Catalysed by pyridoxamine 5'-phosphate oxidase: T223_21830.
Pyridoxal <=> Pyridoxine. Pyridoxine + Oxygen <=> Pyridoxal + Hydrogen peroxide (R01711, EC 1.4.3.5). Catalysed by pyridoxamine 5'-phosphate oxidase: T223_21830.
(R)-S-Lactoylglutathione <=> (R)-Lactate. (R)-S-Lactoylglutathione + H2O <=> Glutathione + (R)-Lactate (R01736, EC 3.1.2.6). Catalysed by hydroxyacylglutathione hydrolase: T223_17950, T223_22920.
2-Keto-D-gluconic acid <=> D-Gluconic acid. D-Gluconic acid + NADP+ <=> 2-Keto-D-gluconic acid + NADPH + H+ (R01739, EC 1.1.1.215). Catalysed by glyoxylate/hydroxypyruvate/2-ketogluconate reductase: T223_05300.
2-Keto-D-gluconic acid <=> D-Gluconic acid. D-Gluconic acid + FAD <=> 2-Keto-D-gluconic acid + FADH2 (R01741, EC 1.1.99.3). Catalysed by gluconate 2-dehydrogenase alpha chain: T223_15525; gluconate 2-dehydrogenase gamma chain: T223_15530; gluconate 2-dehydrogenase (acceptor) , cytochrome c subunit: T223_15520.
O-Acetyl-L-homoserine <=> L-Homoserine. Acetyl-CoA + L-Homoserine <=> CoA + O-Acetyl-L-homoserine (R01776, EC 2.3.1.31). Catalysed by homoserine O-acetyltransferase/O-succinyltransferase: metX.
Quinate <=> 3-Dehydroquinate. Quinate + NAD+ <=> 3-Dehydroquinate + NADH + H+ (R01872, EC 1.1.1.24). Catalysed by quinate/shikimate dehydrogenase (NAD+): T223_01210.
O-Acetyl-L-homoserine <=> L-Homocysteine. O-Acetyl-L-homoserine + Thiosulfate + Thioredoxin + H+ <=> L-Homocysteine + Sulfite + Thioredoxin disulfide + Acetate (R02026). Catalysed by O-acetylhomoserine (thiol)-lyase: T223_27705.
Imidazole-4-acetaldehyde <=> Imidazole-4-acetate. Imidazole-4-acetaldehyde + NAD+ + H2O <=> Imidazole-4-acetate + NADH + H+ (R04065, EC 1.2.1.3). Catalysed by aldehyde dehydrogenase (NAD+): T223_27055.
N-Methylhistamine <=> Methylimidazole acetaldehyde. N-Methylhistamine + H2O + Oxygen <=> Methylimidazole acetaldehyde + Ammonia + Hydrogen peroxide (R04674, EC 1.4.3.4). Catalysed by monoamine oxidase: T223_02130.
Nicotinamide-beta-riboside <=> Nicotinamide D-ribonucleotide. Nicotinamide D-ribonucleotide + H2O <=> Nicotinamide-beta-riboside + Orthophosphate (R02323, EC 3.1.3.5). Catalysed by 5'/3'-nucleotidase: T223_07000.
Nicotinamide D-ribonucleotide <=> NAD+. NAD+ + H2O <=> AMP + Nicotinamide D-ribonucleotide (R00103, EC 3.6.1.22, 3.6.1.9). Catalysed by NAD+ diphosphatase: T223_17900; nucleoside triphosphate diphosphatase: T223_22380.
Nicotinamide D-ribonucleotide <=> NAD+. ATP + Nicotinamide D-ribonucleotide <=> Diphosphate + NAD+ (R00137, EC 2.7.7.18). Catalysed by nicotinate-nucleotide adenylyltransferase: T223_04750.
Nicotinamide D-ribonucleotide <=> Nicotinate D-ribonucleotide. Nicotinamide D-ribonucleotide + H2O <=> Nicotinate D-ribonucleotide + Ammonia (R02322, EC 3.5.1.42). Catalysed by nicotinamide-nucleotide amidase: T223_16275.
Deoxyuridine <=> dUMP. dUMP + H2O <=> Deoxyuridine + Orthophosphate (R02102, EC 3.1.3.5). Catalysed by 5'/3'-nucleotidase: T223_07000.
(R)-S-Lactoylglutathione <=> Methylglyoxal. (R)-S-Lactoylglutathione <=> Glutathione + Methylglyoxal (R02530, EC 4.4.1.5). Catalysed by lactoylglutathione lyase: T223_07515, T223_23575, T223_28125.
2-Keto-D-gluconic acid <=> 6-Phospho-2-dehydro-D-gluconate. ATP + 2-Keto-D-gluconic acid <=> ADP + 6-Phospho-2-dehydro-D-gluconate (R02658, EC 2.7.1.13). Catalysed by dehydrogluconokinase: T223_15545.
6-Phospho-2-dehydro-D-gluconate <=> 6-Phospho-D-gluconate. 6-Phospho-D-gluconate + NAD+ <=> 6-Phospho-2-dehydro-D-gluconate + NADH + H+ (R02032, EC 1.1.1.43). Catalysed by phosphogluconate 2-dehydrogenase: T223_15535.
6-Phospho-2-dehydro-D-gluconate <=> 6-Phospho-D-gluconate. 6-Phospho-D-gluconate + NADP+ <=> 6-Phospho-2-dehydro-D-gluconate + NADPH + H+ (R02034, EC 1.1.1.43). Catalysed by phosphogluconate 2-dehydrogenase: T223_15535.
beta-D-Fructose 6-phosphate <=> alpha-D-Glucose 6-phosphate. alpha-D-Glucose 6-phosphate <=> beta-D-Fructose 6-phosphate (R02740, EC 5.3.1.9). Catalysed by glucose-6-phosphate isomerase: T223_26185.
2-Deoxy-D-ribose 5-phosphate <=> Deoxyribose. 2-Deoxy-D-ribose 5-phosphate + ADP <=> Deoxyribose + ATP (R02750, EC 2.7.1.15). Catalysed by ribokinase: T223_17230.
3-Oxoacyl-[acyl-carrier protein] <=> (3R)-3-Hydroxyacyl-[acyl-carrier protein]. (3R)-3-Hydroxyacyl-[acyl-carrier protein] + NADP+ <=> 3-Oxoacyl-[acyl-carrier protein] + NADPH + H+ (R02767, EC 1.1.1.100). Catalysed by 3-oxoacyl-[acyl-carrier protein] reductase: T223_00920, T223_04335, fabG, T223_20150, T223_30280.
(3R)-3-Hydroxyacyl-[acyl-carrier protein] <=> trans-2,3-Dehydroacyl-[acyl-carrier protein]. (3R)-3-Hydroxyacyl-[acyl-carrier protein] <=> trans-2,3-Dehydroacyl-[acyl-carrier protein] + H2O (R10208, EC 4.2.1.59). Catalysed by 3-hydroxyacyl-[acyl-carrier protein] dehydratase / trans-2-decenoyl-[acyl-carrier protein] isomerase: T223_19025; 3-hydroxyacyl-[acyl-carrier-protein] dehydratase: T223_06900.
UDP-N-acetylmuramoyl-L-alanine <=> UDP-N-acetylmuramoyl-L-alanyl-D-glutamate. ATP + UDP-N-acetylmuramoyl-L-alanine + D-Glutamate <=> ADP + Orthophosphate + UDP-N-acetylmuramoyl-L-alanyl-D-glutamate (R02783, EC 6.3.2.9). Catalysed by UDP-N-acetylmuramoylalanine--D-glutamate ligase: murD (T223_24480).
UDP-N-acetylmuramoyl-L-alanyl-gamma-D-glutamyl-L-lysine <=> UDPMurNAc(oyl-L-Ala-D-gamma-Glu-L-Lys-D-Ala-D-Ala). ATP + UDP-N-acetylmuramoyl-L-alanyl-gamma-D-glutamyl-L-lysine + D-Alanyl-D-alanine <=> ADP + Orthophosphate + UDPMurNAc(oyl-L-Ala-D-gamma-Glu-L-Lys-D-Ala-D-Ala) (R04573, EC 6.3.2.10). Catalysed by UDP-N-acetylmuramoyl-tripeptide--D-alanyl-D-alanine ligase: T223_24490.
UDPMurNAc(oyl-L-Ala-D-gamma-Glu-L-Lys-D-Ala-D-Ala) <=> MurAc(oyl-L-Ala-D-gamma-Glu-L-Lys-D-Ala-D-Ala)-diphospho-undecaprenol. UDPMurNAc(oyl-L-Ala-D-gamma-Glu-L-Lys-D-Ala-D-Ala) + di-trans,poly-cis-Undecaprenyl phosphate <=> UMP + MurAc(oyl-L-Ala-D-gamma-Glu-L-Lys-D-Ala-D-Ala)-diphospho-undecaprenol (R05629, EC 2.7.8.13). Catalysed by phospho-N-acetylmuramoyl-pentapeptide-transferase: mraY.
MurAc(oyl-L-Ala-D-gamma-Glu-L-Lys-D-Ala-D-Ala)-diphospho-undecaprenol <=> Undecaprenyl-diphospho-N-acetylmuramoyl-(N-acetylglucosamine)-L-alanyl-gamma-D-glutamyl-L-lysyl-D-alanyl-D-alanine. MurAc(oyl-L-Ala-D-gamma-Glu-L-Lys-D-Ala-D-Ala)-diphospho-undecaprenol + UDP-N-acetyl-alpha-D-glucosamine <=> Undecaprenyl-diphospho-N-acetylmuramoyl-(N-acetylglucosamine)-L-alanyl-gamma-D-glutamyl-L-lysyl-D-alanyl-D-alanine + UDP (R05662, EC 2.4.1.227). Catalysed by UDP-N-acetylglucosamine--N-acetylmuramyl-(pentapeptide) pyrophosphoryl-undecaprenol N-acetylglucosamine transferase: T223_24470.
XTP <=> Xanthosine 5'-phosphate. XTP + H2O <=> Xanthosine 5'-phosphate + Diphosphate (R02720, EC 3.6.1.66). Catalysed by XTP/dITP diphosphohydrolase: T223_01955.
5-Hydroxyindoleacetaldehyde <=> Serotonin. Serotonin + H2O + Oxygen <=> 5-Hydroxyindoleacetaldehyde + Ammonia + Hydrogen peroxide (R02908, EC 1.4.3.4). Catalysed by monoamine oxidase: T223_02130.
Pantetheine <=> Pantetheine 4'-phosphate. ATP + Pantetheine <=> ADP + Pantetheine 4'-phosphate (R02971, EC 2.7.1.33). Catalysed by type III pantothenate kinase: T223_03335.
UDP-N-acetylmuramoyl-L-alanine <=> UDP-N-acetylmuramate. ATP + UDP-N-acetylmuramate + L-Alanine <=> ADP + Orthophosphate + UDP-N-acetylmuramoyl-L-alanine (R03193, EC 6.3.2.8). Catalysed by UDP-N-acetylmuramate--alanine ligase: murC (T223_24465).
4-Trimethylammoniobutanal <=> 4-Trimethylammoniobutanoate. 4-Trimethylammoniobutanal + NAD+ + H2O <=> 4-Trimethylammoniobutanoate + NADH + H+ (R03283, EC 1.2.1.3). Catalysed by aldehyde dehydrogenase (NAD+): T223_27055.
3-Hydroxyphenylacetate <=> 3,4-Dihydroxyphenylacetate. 3-Hydroxyphenylacetate + Oxygen + NADH + H+ <=> 3,4-Dihydroxyphenylacetate + NAD+ + H2O (R03299, EC 1.14.14.9). Catalysed by 4-hydroxyphenylacetate 3-monooxygenase: T223_04325; flavin reductase (NADH): T223_04320.
2-Carboxy-2,5-dihydro-5-oxofuran-2-acetate <=> 3-Carboxy-cis,cis-muconate (R03307, EC 5.5.1.2). Catalysed by 3-carboxy-cis,cis-muconate cycloisomerase: T223_01140.
3-Carboxy-cis,cis-muconate <=> 3,4-Dihydroxybenzoate. 3,4-Dihydroxybenzoate + Oxygen <=> 3-Carboxy-cis,cis-muconate (R01631, EC 1.13.11.3). Catalysed by protocatechuate 3,4-dioxygenase, alpha subunit: T223_00785; protocatechuate 3,4-dioxygenase, beta subunit: T223_00780.
2-Carboxy-2,5-dihydro-5-oxofuran-2-acetate <=> 2-Oxo-2,3-dihydrofuran-5-acetate. 2-Carboxy-2,5-dihydro-5-oxofuran-2-acetate <=> 2-Oxo-2,3-dihydrofuran-5-acetate + CO2 (R03470, EC 4.1.1.44). Catalysed by 4-carboxymuconolactone decarboxylase: T223_01150, T223_24845.
3'-AMP <=> Adenosine. 3'-AMP + H2O <=> Adenosine + Orthophosphate (R01562, EC 3.1.3.6). Catalysed by 5'/3'-nucleotidase: T223_07000.
3'-UMP <=> Uridine. 3'-UMP + H2O <=> Uridine + Orthophosphate (R01877, EC 3.1.3.6). Catalysed by 5'/3'-nucleotidase: T223_07000.
Cyanate <=> Carbamate. Cyanate + H+ + HCO3- <=> CO2 + Carbamate (R03546, EC 4.2.1.104). Catalysed by cyanate lyase: T223_16705.
Carbamate <=> Carbamoyl phosphate. ATP + Carbamate <=> ADP + Carbamoyl phosphate (R01395, EC 2.7.2.2, 6.3.5.5). Catalysed by carbamate kinase: T223_28460; carbamoyl-phosphate synthase large subunit: carB; carbamoyl-phosphate synthase small subunit: T223_26325.
Hydrogen selenide <=> Selenophosphoric acid. ATP + Hydrogen selenide + H2O <=> AMP + Selenophosphoric acid + Orthophosphate (R03595, EC 2.7.9.3). Catalysed by selenide, water dikinase: T223_18865.
Selenophosphoric acid <=> L-Selenocysteinyl-tRNA(Sec). L-Seryl-tRNA(Sec) + Selenophosphoric acid <=> L-Selenocysteinyl-tRNA(Sec) + Orthophosphate (R08219, EC 2.9.1.1). Catalysed by L-seryl-tRNA(Ser) seleniumtransferase: T223_26585.
Glutaminyl-tRNA <=> L-Glutamine. ATP + L-Glutamine + tRNA(Gln) <=> AMP + Diphosphate + Glutaminyl-tRNA (R03652, EC 6.1.1.18). Catalysed by glutaminyl-tRNA synthetase: T223_18080.
Aminoacetone <=> Methylglyoxal. Aminoacetone + H2O + Oxygen <=> Methylglyoxal + Ammonia + Hydrogen peroxide (R02529, EC 1.4.3.4). Catalysed by monoamine oxidase: T223_02130.
Phylloquinone <=> Phylloquinol. Phylloquinone + NADH + H+ <=> Phylloquinol + NAD+ (R03816, EC 1.6.5.2). Catalysed by NAD(P)H dehydrogenase (quinone): T223_20865, T223_20870, T223_22815, T223_27445; NAD(P)H dehydrogenase (quinone): T223_22305.
Glutaminyl-tRNA <=> L-Glutamyl-tRNA(Gln). Glutaminyl-tRNA + L-Glutamate + Orthophosphate + ADP <=> L-Glutamyl-tRNA(Gln) + L-Glutamine + ATP + H2O (R03905, EC 6.3.5.7). Catalysed by aspartyl-tRNA(Asn)/glutamyl-tRNA(Gln) amidotransferase subunit A: T223_24830; aspartyl-tRNA(Asn)/glutamyl-tRNA(Gln) amidotransferase subunit B: gatB (T223_24835); aspartyl-tRNA(Asn)/glutamyl-tRNA(Gln) amidotransferase subunit C: T223_24825.
3'-CMP <=> Cytidine. 3'-CMP + H2O <=> Cytidine + Orthophosphate (R02370, EC 3.1.3.6). Catalysed by 5'/3'-nucleotidase: T223_07000.
2-Hydroxyglutarate <=> 2-Hydroxyglutaryl-CoA. Acetyl-CoA + 2-Hydroxyglutarate <=> Acetate + 2-Hydroxyglutaryl-CoA (R04000, EC 2.8.3.12). Catalysed by glutaconate CoA-transferase, subunit A: T223_01120; glutaconate CoA-transferase, subunit B: T223_01125.
3-Hydroxyisovaleryl-CoA <=> 3-Methylcrotonyl-CoA. 3-Hydroxyisovaleryl-CoA <=> 3-Methylcrotonyl-CoA + H2O (R04137, EC 4.2.1.17). Catalysed by enoyl-CoA hydratase: T223_07170, T223_18930; 3-hydroxyacyl-CoA dehydrogenase / enoyl-CoA hydratase / 3-hydroxybutyryl-CoA epimerase: T223_18370; 3-hydroxyacyl-CoA dehydrogenase / enoyl-CoA hydratase / 3-hydroxybutyryl-CoA epimerase / enoyl-CoA isomerase: fadB.
2-Aminoethylphosphonate <=> Phosphonoacetaldehyde. 2-Aminoethylphosphonate + Pyruvate <=> Phosphonoacetaldehyde + L-Alanine (R04152, EC 2.6.1.37). Catalysed by 2-aminoethylphosphonate-pyruvate transaminase: T223_19805.
(2S,3S)-3-Hydroxy-2-methylbutanoyl-CoA <=> 2-Methylacetoacetyl-CoA. (2S,3S)-3-Hydroxy-2-methylbutanoyl-CoA + NAD+ <=> 2-Methylacetoacetyl-CoA + NADH + H+ (R04203, EC 1.1.1.35). Catalysed by 3-hydroxyacyl-CoA dehydrogenase / enoyl-CoA hydratase / 3-hydroxybutyryl-CoA epimerase: T223_18370; 3-hydroxyacyl-CoA dehydrogenase / enoyl-CoA hydratase / 3-hydroxybutyryl-CoA epimerase / enoyl-CoA isomerase: fadB.
(2S,3S)-3-Hydroxy-2-methylbutanoyl-CoA <=> 2-Methylbut-2-enoyl-CoA. (2S,3S)-3-Hydroxy-2-methylbutanoyl-CoA <=> 2-Methylbut-2-enoyl-CoA + H2O (R04204, EC 4.2.1.17). Catalysed by enoyl-CoA hydratase: T223_07170, T223_18930; 3-hydroxyacyl-CoA dehydrogenase / enoyl-CoA hydratase / 3-hydroxybutyryl-CoA epimerase: T223_18370; 3-hydroxyacyl-CoA dehydrogenase / enoyl-CoA hydratase / 3-hydroxybutyryl-CoA epimerase / enoyl-CoA isomerase: fadB.
2-Methylbut-2-enoyl-CoA <=> (S)-2-Methylbutanoyl-CoA. (S)-2-Methylbutanoyl-CoA + Acceptor <=> 2-Methylbut-2-enoyl-CoA + Reduced acceptor (R03172, EC 1.3.8.1, 1.3.8.7). Catalysed by butyryl-CoA dehydrogenase: T223_14075; acyl-CoA dehydrogenase: T223_14085, T223_15840, T223_19410, T223_22680, T223_27465, T223_27545.
trans-3-Hydroxy-L-proline <=> 1-Pyrroline-2-carboxylate. trans-3-Hydroxy-L-proline <=> 1-Pyrroline-2-carboxylate + H2O (R04374, EC 4.2.1.77). Catalysed by trans-L-3-hydroxyproline dehydratase: T223_20730.
5-Hydroxyindoleacetaldehyde <=> 5-Hydroxyindoleacetate. 5-Hydroxyindoleacetaldehyde + NAD+ + H2O <=> 5-Hydroxyindoleacetate + H+ + NADH (R04903, EC 1.2.1.3). Catalysed by aldehyde dehydrogenase (NAD+): T223_27055.
5-Hydroxykynurenamine <=> 4,6-Dihydroxyquinoline. 5-Hydroxykynurenamine + H2O + Oxygen <=> 4,6-Dihydroxyquinoline + Ammonia + Hydrogen peroxide + H2O (R04908, EC 1.4.3.4). Catalysed by monoamine oxidase: T223_02130.
Se-Methyl-L-selenocysteine <=> Methaneselenol. Se-Methyl-L-selenocysteine + H2O <=> Pyruvate + Ammonia + Methaneselenol (R09366, EC 4.4.1.1). Catalysed by cystathionine gamma-lyase: T223_02025.
Selenohomocysteine <=> L-Selenomethionine. Selenohomocysteine + 5-Methyltetrahydropteroyltri-L-glutamate <=> L-Selenomethionine + Tetrahydropteroyltri-L-glutamate (R09365, EC 2.1.1.13, 2.1.1.14). Catalysed by 5-methyltetrahydrofolate--homocysteine methyltransferase: metH; 5-methyltetrahydropteroyltriglutamate--homocysteine methyltransferase: T223_17350.
L-Selenomethionine <=> Methaneselenol. L-Selenomethionine + H2O <=> Methaneselenol + Ammonia + 2-Oxobutanoate (R04770, EC 4.4.1.1). Catalysed by cystathionine gamma-lyase: T223_02025.
L-Selenomethionine <=> Selenomethionyl-tRNA(Met). ATP + L-Selenomethionine + tRNA(Met) <=> AMP + Diphosphate + Selenomethionyl-tRNA(Met) (R04773, EC 6.1.1.10). Catalysed by methionyl-tRNA synthetase: metG (T223_07620).
Guanosine 3'-phosphate <=> Guanosine. Guanosine 3'-phosphate + H2O <=> Guanosine + Orthophosphate (R02148, EC 3.1.3.6). Catalysed by 5'/3'-nucleotidase: T223_07000.
Ethanol <=> Acetaldehyde. Ethanol + 2 Ferricytochrome c <=> 2 Ferrocytochrome c + Acetaldehyde + 2 H+ (R05198, EC 1.1.2.8). Catalysed by alcohol dehydrogenase (cytochrome c): T223_17060.
trans-3-Chloroacrylic acid <=> trans-3-Chloroallyl aldehyde. trans-3-Chloroallyl aldehyde + H2O <=> trans-3-Chloroacrylic acid + 2 H+ (R05237, EC 1.2.1.3). Catalysed by aldehyde dehydrogenase (NAD+): T223_27055.
trans-3-Chloroallyl aldehyde <=> trans-3-Chloro-2-propene-1-ol. trans-3-Chloro-2-propene-1-ol + NAD+ <=> trans-3-Chloroallyl aldehyde + NADH + H+ (R05233, EC 1.1.1.1). Catalysed by S-(hydroxymethyl)glutathione dehydrogenase / alcohol dehydrogenase: T223_06980; alcohol dehydrogenase, propanol-preferring: T223_29780.
cis-3-Chloroacrylic acid <=> cis-3-Chloroallyl aldehyde. cis-3-Chloroallyl aldehyde + H2O <=> cis-3-Chloroacrylic acid + 2 H+ (R05238, EC 1.2.1.3). Catalysed by aldehyde dehydrogenase (NAD+): T223_27055.
cis-3-Chloroallyl aldehyde <=> cis-3-Chloro-2-propene-1-ol. cis-3-Chloro-2-propene-1-ol + NAD+ <=> cis-3-Chloroallyl aldehyde + NADH + H+ (R05234, EC 1.1.1.1). Catalysed by S-(hydroxymethyl)glutathione dehydrogenase / alcohol dehydrogenase: T223_06980; alcohol dehydrogenase, propanol-preferring: T223_29780.
Chloroacetic acid <=> Chloroacetaldehyde. Chloroacetaldehyde + NAD+ + H2O <=> Chloroacetic acid + NADH + H+ (R05286, EC 1.2.1.3). Catalysed by aldehyde dehydrogenase (NAD+): T223_27055.
Chloroacetaldehyde <=> 2-Chloroethanol. 2-Chloroethanol + 2 Ferricytochrome c <=> Chloroacetaldehyde + 2 Ferrocytochrome c + 2 H+ (R05285, EC 1.1.2.8). Catalysed by alcohol dehydrogenase (cytochrome c): T223_17060.
Chloroacetic acid <=> Glycolate. Chloroacetic acid + H2O <=> Glycolate + Hydrochloric acid (R05287, EC 3.8.1.2, 3.8.1.3). Catalysed by 2-haloacid dehalogenase: T223_23120; haloacetate dehalogenase: T223_16530.
Adipyl-CoA <=> 5-Carboxy-2-pentenoyl-CoA. Adipyl-CoA + FAD <=> 5-Carboxy-2-pentenoyl-CoA + FADH2 (R06943, EC 1.3.99.-). Catalysed by acyl-CoA dehydrogenase: T223_18920.
cis-2-Chloro-4-carboxymethylenebut-2-en-1,4-olide <=> 2-Chloromaleylacetate. cis-2-Chloro-4-carboxymethylenebut-2-en-1,4-olide + H2O <=> 2-Chloromaleylacetate (R05511, EC 3.1.1.45). Catalysed by carboxymethylenebutenolidase: T223_12335.
Cobalt-precorrin 3 <=> Cobalt-precorrin 4. Cobalt-precorrin 3 + S-Adenosyl-L-methionine <=> Cobalt-precorrin 4 + S-Adenosyl-L-homocysteine (R05809, EC 2.1.1.131). Catalysed by cobalt-precorrin 5A hydrolase / cobalt-factor III methyltransferase / precorrin-3B C17-methyltransferase: T223_10905.
L-Allothreonine <=> Glycine. L-Allothreonine <=> Glycine + Acetaldehyde (R06171, EC 4.1.2.48). Catalysed by threonine aldolase: T223_22565, T223_29710.
15(S)-HPETE <=> Arachidonate. Arachidonate + Oxygen <=> 15(S)-HPETE (R01593, EC 1.13.11.33). Catalysed by arachidonate 15-lipoxygenase: T223_21220.
2-Fluorobenzoate <=> 2-Fluorocyclohexadiene-cis,cis-1,2-diol-1-carboxylate. 2-Fluorobenzoate + NADH + H+ + Oxygen <=> 2-Fluorocyclohexadiene-cis,cis-1,2-diol-1-carboxylate + NAD+ (R08100, EC 1.14.12.10). Catalysed by benzoate/toluate 1,2-dioxygenase subunit alpha: T223_14255; benzoate/toluate 1,2-dioxygenase subunit beta: T223_14260; benzoate/toluate 1,2-dioxygenase reductase component: T223_14265.
3-Fluorobenzoate <=> 5-Fluorocyclohexadiene-cis,cis-1,2-diol-1-carboxylate. 3-Fluorobenzoate + NADH + H+ + Oxygen <=> 5-Fluorocyclohexadiene-cis,cis-1,2-diol-1-carboxylate + NAD+ (R08109, EC 1.14.12.10). Catalysed by benzoate/toluate 1,2-dioxygenase subunit alpha: T223_14255; benzoate/toluate 1,2-dioxygenase subunit beta: T223_14260; benzoate/toluate 1,2-dioxygenase reductase component: T223_14265.
5-Fluorocyclohexadiene-cis,cis-1,2-diol-1-carboxylate <=> 4-Fluorocatechol. 5-Fluorocyclohexadiene-cis,cis-1,2-diol-1-carboxylate + NAD+ <=> 4-Fluorocatechol + NADH + CO2 + H+ (R08112, EC 1.3.1.25). Catalysed by dihydroxycyclohexadiene carboxylate dehydrogenase: benD.
4-Fluorocatechol <=> 3-Fluoro-cis,cis-muconate. 4-Fluorocatechol + Oxygen <=> 3-Fluoro-cis,cis-muconate (R08115, EC 1.13.11.1). Catalysed by catechol 1,2-dioxygenase: T223_14310.
3-Fluoro-cis,cis-muconate <=> 4-Fluoromuconolactone (R08116, EC 5.5.1.1). Catalysed by muconate cycloisomerase: T223_14300.
4-Fluoromuconolactone <=> 2-Maleylacetate. 4-Fluoromuconolactone + H2O <=> 2-Maleylacetate + Hydrofluoric acid (R08121, EC 3.1.1.45). Catalysed by carboxymethylenebutenolidase: T223_12335.
4-Fluorobenzoate <=> 4-Fluorocyclohexadiene-cis,cis-1,2-diol-1-carboxylate. 4-Fluorobenzoate + NADH + H+ + Oxygen <=> 4-Fluorocyclohexadiene-cis,cis-1,2-diol-1-carboxylate + NAD+ (R08110, EC 1.14.12.10). Catalysed by benzoate/toluate 1,2-dioxygenase subunit alpha: T223_14255; benzoate/toluate 1,2-dioxygenase subunit beta: T223_14260; benzoate/toluate 1,2-dioxygenase reductase component: T223_14265.
4-Fluorocyclohexadiene-cis,cis-1,2-diol-1-carboxylate <=> 4-Fluorocatechol. 4-Fluorocyclohexadiene-cis,cis-1,2-diol-1-carboxylate + NAD+ <=> 4-Fluorocatechol + NADH + CO2 + H+ (R08113, EC 1.3.1.25). Catalysed by dihydroxycyclohexadiene carboxylate dehydrogenase: benD.
Ethanol <=> Acetaldehyde. Ethanol + Ubiquinone <=> Acetaldehyde + Ubiquinol (R09479, EC 1.1.5.5). Catalysed by alcohol dehydrogenase (quinone), cytochrome c subunit: T223_15520.
FADH2 <=> FAD. FADH2 + NAD+ <=> FAD + NADH + H+ (R09748, EC 1.5.1.36). Catalysed by flavin reductase (NADH): T223_04320.
Reduced riboflavin <=> Riboflavin. Reduced riboflavin + NAD+ <=> Riboflavin + NADH + H+ (R09750, EC 1.5.1.36). Catalysed by flavin reductase (NADH): T223_04320.
Linamarin <=> Acetone cyanohydrin. Linamarin + H2O <=> Acetone cyanohydrin + beta-D-Glucose (R10040, EC 3.2.1.21). Catalysed by beta-glucosidase: T223_18430.
(S)-2-Aminobutanoate <=> 2-Oxobutanoate. (S)-2-Aminobutanoate + 2-Oxoglutarate <=> 2-Oxobutanoate + L-Glutamate (R10991, EC 2.6.1.42). Catalysed by branched-chain amino acid aminotransferase: T223_27645.
(S)-2-Aminobutanoate <=> gamma-L-Glutamyl-L-2-aminobutyrate. ATP + L-Glutamate + (S)-2-Aminobutanoate <=> ADP + Orthophosphate + gamma-L-Glutamyl-L-2-aminobutyrate (R10993, EC 6.3.2.2). Catalysed by glutamate---cysteine ligase: T223_28615.
gamma-L-Glutamyl-L-2-aminobutyrate <=> Ophthalmate. ATP + gamma-L-Glutamyl-L-2-aminobutyrate + Glycine <=> ADP + Orthophosphate + Ophthalmate (R10994, EC 6.3.2.3). Catalysed by glutathione synthase: T223_02060.
H. pylori KDO2-lipid IVA <=> Stearoyl-KDO2-lipid IVA. Octadecanoyl-[acyl-carrier protein] + H. pylori KDO2-lipid IVA <=> Stearoyl-KDO2-lipid IVA + Acyl-carrier protein (R12193, EC 2.3.1.-). Catalysed by Kdo2-lipid IVA lauroyltransferase/acyltransferase: T223_00055, T223_09165.
Acyl-[acyl-carrier protein] <=> Acyl phosphate. Acyl-[acyl-carrier protein] + Orthophosphate <=> Acyl phosphate + Acyl-carrier protein (R12240, EC 2.3.1.274). Catalysed by phosphate acyltransferase: T223_10565.
Daidzin <=> Daidzein. Daidzin + H2O <=> Daidzein + beta-D-Glucose (R13051, EC 3.2.1.21). Catalysed by beta-glucosidase: T223_18430.
Acyl-[acyl-carrier protein] + Malonyl-[acyl-carrier protein] <=> 3-Oxoacyl-[acyl-carrier protein] + CO2 + Acyl-carrier protein (R02768, EC 2.3.1.179, 2.3.1.41). Catalysed by 3-oxoacyl-[acyl-carrier-protein] synthase I: T223_00510, T223_19030; 3-oxoacyl-[acyl-carrier-protein] synthase II: T223_10585, T223_19505.

## Other genes on the map
T223_04090: cytochrome oxidase subunit I [K00404; EC 7.1.1.9]
T223_17725: cytochrome oxidase subunit I [K00404; EC 7.1.1.9]
T223_19290: cytochrome oxidase subunit I [K00404; EC 7.1.1.9]
T223_19310: cytochrome oxidase subunit I [K00404; EC 7.1.1.9]
T223_19295: peptidase S41 [K00405]
T223_19315: peptidase S41 [K00405]
T223_19305: cytochrome CBB3 [K00406]
T223_19325: cytochrome CBB3 [K00406]
T223_19300: cytochrome oxidase [K00407]
T223_19320: cytochrome oxidase [K00407]
T223_24570: iron-sulfur protein [K00411; EC 7.1.1.8]
T223_24565: cytochrome [K00412]
T223_24560: cytochrome [K00413]
T223_01425: aminotransferase [K00507; EC 1.14.19.1]
T223_30460: F0F1 ATP synthase subunit [K02108]
T223_30450: F0F1 ATP synthase subunit [K02109]
T223_30455: F0F1 ATP synthase subunit [K02110]
T223_30440: F0F1 ATP synthase subunit alpha [K02111; EC 7.1.2.2, 7.2.2.1]
T223_30430: F0F1 ATP synthase subunit beta [K02112; EC 7.1.2.2, 7.2.2.1]
T223_30445: F0F1 ATP synthase subunit delta [K02113]
atpC (T223_30425): F0F1 ATP synthase subunit epsilon [K02114]
T223_30435: F0F1 ATP synthase subunit gamma [K02115]
T223_00555: cysteine synthase [K02258]
T223_00550: cytochrome oxidase subunit I [K02274; EC 7.1.1.9]
T223_00545: cytochrome B559 subunit alpha [K02275; EC 7.1.1.9]
T223_00560: MFS transporter [K02276; EC 7.1.1.9]
T223_19760: cytochrome O ubiquinol oxidase [K02299]
T223_19755: cytochrome O ubiquinol oxidase [K02300]
T223_27635: ADP-heptose:LPS heptosyl transferase [K02841; EC 2.4.99.23]
T223_27640: ADP-heptose--LPS heptosyltransferase [K02843; EC 2.4.99.24]
T223_27630: glucosyltransferase [K02844; EC 2.4.1.-]
T223_27575: ligase [K02847; EC 2.4.99.26]
T223_27625: lipopolysaccharide core heptose(I) kinase RfaP [K02848; EC 2.7.1.235]
T223_15490: cell division protein [K03587; EC 3.4.16.4]
T223_24500: cell division protein [K03587; EC 3.4.16.4]
T223_01910: peptidoglycan transglycosylase [K03814; EC 2.4.99.28]
T223_27080: Rieske (2Fe-2S) protein [K03862; EC 1.14.13.82]
T223_27085: Vanillate O-demethylase oxidoreductase [K03863]
T223_12285: FAD-dependent pyridine nucleotide-disulfide oxidoreductase [K03885; EC 1.6.5.9]
T223_25115: FAD-dependent pyridine nucleotide-disulfide oxidoreductase [K03885; EC 1.6.5.9]
T223_26015: penicillin-binding protein 1B [K05365; EC 2.4.99.28, 3.4.16.4]
T223_27805: peptidase [K05366; EC 2.4.99.28, 3.4.16.4]
T223_04765: penicillin-binding protein 2 [K05515; EC 3.4.16.4]
T223_04785: D-alanyl-D-alanine carboxypeptidase [K07258; EC 3.4.16.4]
T223_10165: D-alanyl-D-alanine carboxypeptidase [K07259; EC 3.4.16.4, 3.4.21.-]
T223_02615: cytochrome [K08738]
T223_14910: L-ornithine 5-monooxygenase [K10531; EC 1.14.13.195, 1.14.13.196]
T223_13295: monooxygenase [K17940; EC 1.14.13.182]
T223_22110: PqsB [K18001; EC 2.3.1.230]
T223_22105: PqsC [K18002; EC 2.3.1.230]
T223_22100: 3-oxoacyl-ACP synthase [K18003; EC 2.3.1.262]
T223_22095: hypothetical protein [K20257; EC 3.1.2.32]
T223_29075: phosphorylcholine phosphatase [K21830; EC 3.1.3.75]
T223_27000: acyl-CoA desaturase [K22769; EC 1.14.19.-]
T223_27005: ferredoxin [K22770]
T223_05225: lipid carrier protein [K24843]
T223_01595: FAH family protein [K29029; EC 5.3.2.2]

This pathway is Metabolic pathways - Pseudomonas aeruginosa LES431.
KEGG pathway pael01100

## Modules complete in this genome
Valine/isoleucine biosynthesis, pyruvate => valine / 2-oxobutanoate => isoleucine (M00019)
Serine biosynthesis, glycerate-3P => serine (M00020)
Cysteine biosynthesis, serine => cysteine (M00021)
Shikimate pathway, phosphoenolpyruvate + erythrose-4P => chorismate (M00022)
Tryptophan biosynthesis, chorismate => tryptophan (M00023)
Phenylalanine biosynthesis, chorismate => phenylpyruvate => phenylalanine (M00024)
Riboflavin biosynthesis, plants and bacteria, GTP => riboflavin/FMN/FAD (M00125)
Tetrahydrofolate biosynthesis, GTP => THF (M00126)
Histidine biosynthesis, PRPP => histidine (M00026)
Ornithine biosynthesis, glutamate => ornithine (M00028)
Pyrimidine degradation, uracil => beta-alanine, thymine => 3-aminoisobutanoate (M00046)
De novo purine biosynthesis, PRPP + glutamine => IMP (M00048)
Adenine ribonucleotide biosynthesis, IMP => ADP,ATP (M00049)
Guanine ribonucleotide biosynthesis, IMP => GDP,GTP (M00050)
Pyrimidine ribonucleotide biosynthesis, UMP => UDP/UTP,CDP/CTP (M00052)
Cytochrome c oxidase, cbb3-type (M00156)
Deoxyribonucleotide biosynthesis, ADP/GDP/CDP/UDP => dATP/dGTP/dCTP/dUTP (M00053)
Methionine salvage pathway (M00034)
Leucine degradation, leucine => acetoacetate + acetyl-CoA (M00036)
Tyrosine biosynthesis, chorismate => arogenate => tyrosine (M00040)
beta-Oxidation, acyl-CoA synthesis (M00086)
GABA biosynthesis, eukaryotes, putrescine => GABA (M00135)
CMP-KDO biosynthesis, ribulose-5P => CMP-KDO (M00063)
ADP-LDmanHep biosynthesis, sedoheptulose-7P => ADP-LDmanHep (M00064)
Cysteine biosynthesis, homocysteine + serine => cysteine (M00338)
Tyrosine degradation, tyrosine => homogentisate (M00044)
Histidine degradation, histidine => N-formiminoglutamate => glutamate (M00045)
NADH:quinone oxidoreductase, prokaryotes (M00144)
Succinate dehydrogenase, prokaryotes (M00149)
Citrate cycle, first carbon oxidation, oxaloacetate => 2-oxoglutarate (M00010)
Citrate cycle, second carbon oxidation, 2-oxoglutarate => oxaloacetate (M00011)
Glycolysis, core module involving three-carbon compounds (M00002)
Gluconeogenesis, oxaloacetate => fructose-6P (M00003)
PRPP biosynthesis, ribose-5P => PRPP (M00005)
NAD biosynthesis, aspartate => quinolinate => NAD (M00115)
Ubiquinone biosynthesis, prokaryotes, chorismate (+ polyprenyl-PP) => ubiquinol (M00117)
Glutathione biosynthesis, glutamate => glutathione (M00118)
Pantothenate biosynthesis, valine/L-aspartate => pantothenate (M00119)
Pentose phosphate pathway, non-oxidative phase, fructose-6P => ribose-5P (M00007)
Entner-Doudoroff pathway, glucose-6P => glyceraldehyde-3P + pyruvate (M00008)
Citrate cycle (TCA cycle, Krebs cycle) (M00009)
Proline biosynthesis, glutamate => proline (M00015)
Lysine biosynthesis, succinyl-DAP pathway, aspartate => lysine (M00016)
Threonine biosynthesis, aspartate => homoserine => threonine (M00018)
Coenzyme A biosynthesis, pantothenate => CoA (M00120)
Heme biosynthesis, plants and bacteria, glutamate => heme (M00121)
Cobalamin biosynthesis, cobyrinate a,c-diamide => cobalamin (M00122)
Biotin biosynthesis, pimeloyl-ACP/CoA => biotin (M00123)
Pyridoxal phosphate biosynthesis, erythrose-4P => pyridoxal-P (M00124)
Assimilatory sulfate reduction, sulfate => H2S (M00176)
Denitrification, nitrate => nitrogen (M00529)
Homoprotocatechuate degradation, homoprotocatechuate => 2-oxohept-3-enedioate (M00533)
Cytochrome bc1 complex respiratory unit (M00151)
Cytochrome c oxidase, prokaryotes (M00155)
UDP-Glc biosynthesis, Glc => UDP-Glc (M00549)
Betaine biosynthesis, choline => betaine (M00555)
Glycine cleavage system (M00621)
Und-P-alpha-L-Ara4N biosynthesis, UDP-Glc => UDP-L-Ara4FN => Und-P-alpha-L-Ara4N (M00761)
Cytochrome o ubiquinol oxidase (M00417)
Assimilatory nitrate reduction, nitrate => ammonia (M00531)
Benzoate degradation, benzoate => catechol / methylbenzoate => methylcatechol (M00551)
Anthranilate degradation, anthranilate => catechol (M00637)
Catechol ortho-cleavage, catechol => 3-oxoadipate (M00568)
Isoleucine biosynthesis, threonine => 2-oxobutanoate => isoleucine (M00570)
Pimeloyl-ACP biosynthesis, BioC-BioH pathway, malonyl-ACP => pimeloyl-ACP (M00572)
F-type ATPase, prokaryotes and chloroplasts (M00157)
Phosphate acetyltransferase-acetate kinase pathway, acetyl-CoA => acetate (M00579)
Leucine biosynthesis, 2-oxoisovalerate => 2-oxoisocaproate (M00432)
Fatty acid biosynthesis, initiation (M00082)
Fatty acid biosynthesis, elongation (M00083)
Pyruvate oxidation, pyruvate => acetyl-CoA (M00307)
beta-Oxidation (M00087)
Phosphatidylethanolamine (PE) biosynthesis, PA => PS => PE (M00093)
Arginine biosynthesis, ornithine => arginine (M00844)
Siroheme biosynthesis, glutamyl-tRNA => siroheme (M00846)
dTDP-L-Rha biosynthesis, Glc-1P => dTDP-L-Rha (M00793)
Pyocyanine biosynthesis, chorismate => pyocyanine (M00835)
Arginine succinyltransferase pathway, arginine => glutamate (M00879)
Lipoic acid biosynthesis, plants and bacteria, octanoyl-ACP => dihydrolipoyl-E2/H (M00881)
Molybdenum cofactor biosynthesis, GTP => molybdenum cofactor (M00880)
Pyrimidine deoxyribonucleotide biosynthesis, UDP => dTTP (M00938)
Betaine degradation, bacteria, betaine => pyruvate (M00975)
D-Arginine racemization, D-arginine => L-arginine (M00947)
Hydroxyproline degradation, trans-4-hydroxy-L-proline => 2-oxoglutarate (M00948)
Proline degradation, proline => glutamate (M00970)
Guanine ribonucleotide degradation, GMP => Urate (M00959)
UDP-GlcNAc biosynthesis, prokaryotes, Fru-6P => UDP-GlcNAc (M00909)
Adenine ribonucleotide degradation, AMP => Urate (M00958)
Ubiquinone biosynthesis, O2-independent, prokaryotes, chorismate (+ polyprenyl-PP) => ubiquinol (M00989)
UDP-MurNAc biosynthesis, Fru-6P => UDP-MurNAc (M00995)
PQS (Pseudomonas quinolone signal) biosynthesis, anthranilate (+ octanoyl-CoA) => HHQ => PQS (M01065)
PreQ1 biosynthesis, GTP => 7-Aminomethyl-7-deazaguanine (M00988)
UDP-QuiNAc biosynthesis, UDP-GlcNAc => UDP-QuiNAc (M01009)
UDP-MurNAc biosynthesis, anhMurNAc => UDP-MurNAc (M00996)
Methylcitrate cycle (M00982)
GDP-Man biosynthesis, Fru-6P => GDP-Man (M01000)

## Related pathways
Glycolysis / Gluconeogenesis; Citrate cycle (TCA cycle); Pentose phosphate pathway; Pentose and glucuronate interconversions; Fructose and mannose metabolism; Galactose metabolism; Ascorbate and aldarate metabolism; Fatty acid biosynthesis; Fatty acid degradation; Ubiquinone and other terpenoid-quinone biosynthesis; Oxidative phosphorylation; Arginine biosynthesis; Purine metabolism; Pyrimidine metabolism; Alanine, aspartate and glutamate metabolism; Glycine, serine and threonine metabolism; Monobactam biosynthesis; Cysteine and methionine metabolism; Valine, leucine and isoleucine degradation; Valine, leucine and isoleucine biosynthesis; Lysine biosynthesis; Lysine degradation; Arginine and proline metabolism; Carbapenem biosynthesis; Prodigiosin biosynthesis; Histidine metabolism; Tyrosine metabolism; Phenylalanine metabolism; Chlorocyclohexane and chlorobenzene degradation; Benzoate degradation; Fluorobenzoate degradation; Tryptophan metabolism; Phenylalanine, tyrosine and tryptophan biosynthesis; Novobiocin biosynthesis; Phenazine biosynthesis; beta-Alanine metabolism; Taurine and hypotaurine metabolism; Phosphonate and phosphinate metabolism; Selenocompound metabolism; Cyanoamino acid metabolism; D-Amino acid metabolism; Glutathione metabolism; Starch and sucrose metabolism; Amino sugar and nucleotide sugar metabolism; Streptomycin biosynthesis; Polyketide sugar unit biosynthesis; Acarbose and validamycin biosynthesis; Lipopolysaccharide biosynthesis; O-Antigen nucleotide sugar biosynthesis; Exopolysaccharide biosynthesis; Peptidoglycan biosynthesis; Teichoic acid biosynthesis; Glycerolipid metabolism; Inositol phosphate metabolism; Glycerophospholipid metabolism; Ether lipid metabolism; alpha-Linolenic acid metabolism; Sphingolipid metabolism; Pyruvate metabolism; Xylene degradation; Toluene degradation; Chloroalkane and chloroalkene degradation; Naphthalene degradation; Aminobenzoate degradation; Glyoxylate and dicarboxylate metabolism; Nitrotoluene degradation; Propanoate metabolism; Styrene degradation; Butanoate metabolism; C5-Branched dibasic acid metabolism; One carbon pool by folate; Methane metabolism; Carbon fixation by Calvin cycle; Other carbon fixation pathways; Thiamine metabolism; Riboflavin metabolism; Vitamin B6 metabolism; Nicotinate and nicotinamide metabolism; Pantothenate and CoA biosynthesis; Biotin metabolism; Lipoic acid metabolism; Folate biosynthesis; Atrazine degradation; Porphyrin metabolism; Terpenoid backbone biosynthesis; Limonene degradation; Pinene, camphor and geraniol degradation; Nitrogen metabolism; Sulfur metabolism; Caprolactam degradation; Degradation of flavonoids; Biosynthesis of various other secondary metabolites; Biosynthesis of various plant secondary metabolites; Biosynthesis of unsaturated fatty acids; Biosynthesis of siderophore group nonribosomal peptides
